Organism: Escherichia coli S88
Category: Metabolite Pathway / Metabolic

Summary:
Palmitate is synthesized by stepwise condensation of C2 units to a growing acyl chain. Each elongation cycle results in the addition of two carbons to the acyl chain, and consists of four separate reactions. The pathway starts with acetyl-CoA interacting with hydrogen carbonate through an ATP driven acetyl-CoA carboxylase resulting in a phosphate, an ADP , a hydrogen ion and a malonyl-CoA. The latter compound interacts with a holo-[acp] through a malonyl-CoA-ACP transacylase resulting in a CoA and a malonyl-[acp]. This compound interacts with hydrogen ion, acetyl-CoA through a KASIII resulting in a CoA, carbon dioxide and an acetoacetyl-[acp]. The latter compound interacts with a hydrogen ion through a NADPH driven 3-oxoacyl-[acyl-carrier-protein] reductase resulting in an NADP and a (R) 3-Hydroxybutanoyl-[acp](1). This compound is then dehydrated by a 3-hydroxyacyl-[acyl-carrier-protein] dehydratase resulting in the release of water and a crotonyl-[acp](2). The crotonyl-[acp] interacts with a hydrogen ion through a NADH enoyl-[acyl-carrier-protein] reductase(NAD) resulting in NAD and a butyryl-[acp](3). The butyryl-[acp] interacts with a hydrogen ion, a malonyl-[acp] through a KASI resulting in a holo-[acp],carbon dioxide and a 3-oxo-hexanoyl-[acp](4). The 3-oxo-hexanoyl-[acp] interacts with a hydrogen ion through a NADPH driven 3-oxoacyl-[acyl-carrier-protein] reductase resulting in an NADP and a (R) 3-Hydroxyhexanoyl-[acp](1). This compound is then dehydrated by a 3-hydroxyacyl-[acyl-carrier-protein] dehydratase resulting in the release of water and a trans hex-2-enoyl-[acp](2). The trans hex-2-enoyl-[acp] interacts with a hydrogen ion through a NADH enoyl-[acyl-carrier-protein] reductase(NAD) resulting in NAD and a hexanoyl-[acp](3). The hexanoyl-[acp] interacts with a hydrogen ion, a malonyl-[acp] through a KASI resulting in a holo-[acp],carbon dioxide and a 3-oxo-octanoyl-[acp](4). The 3-oxo-octanoyl-[acp] interacts with a hydrogen ion through a NADPH driven 3-oxoacyl-[acyl-carrier-protein] reductase resulting in an NADP and a (R) 3-Hydroxyoctanoyl-[acp](1). This compound is then dehydrated by a 3-hydroxyacyl-[acyl-carrier-protein] dehydratase resulting in the release of water and a trans oct-2-enoyl-[acp](2). The trans oct-2-enoyl-[acp] interacts with a hydrogen ion through a NADH enoyl-[acyl-carrier-protein] reductase(NAD) resulting in NAD and a octanoyl-[acp](3). The octanoyl-[acp] interacts with a hydrogen ion, a malonyl-[acp] through a KASI resulting in a holo-[acp],carbon dioxide and a 3-oxo-decanoyl-[acp](4). The 3-oxo-decanoyl-[acp] interacts with a hydrogen ion through a NADPH driven 3-oxoacyl-[acyl-carrier-protein] reductase resulting in an NADP and a (R) 3-Hydroxydecanoyl-[acp](1). This compound is then dehydrated by a 3-hydroxyacyl-[acyl-carrier-protein] dehydratase resulting in the release of water and a trans-delta2-decenoyl-[acp](2). The a trans-delta2-decenoyl-[acp] interacts with a hydrogen ion through a NADH enoyl-[acyl-carrier-protein] reductase(NAD) resulting in NAD and a decanoyl-[acp](3). The decanoyl-[acp] interacts with a malonyl-[acp] through a KASI resulting in a holo-[acp],carbon dioxide and a 3-oxo-dodecanoyl-[acp](4). The 3-oxo-dodecanoyl-[acp ]interacts with a hydrogen ion through a NADPH driven 3-oxoacyl-[acyl-carrier-protein] reductase resulting in an NADP and a (R) 3-Hydroxydodecanoyl-[acp](1). This compound is then dehydrated by a 3-hydroxyacyl-[acyl-carrier-protein] dehydratase resulting in the release of water and a trans dodec-2-enoyl-[acp](2). The trans dodec-2-enoyl-[acp] interacts with a hydrogen ion through a NADH enoyl-[acyl-carrier-protein] reductase(NAD) resulting in NAD and a dodecanoyl-[acp](3). This compound can either react with water spontaneously resulting in a hydrogen ion, a holo-[acp] and a dodecanoic acid or it interacts with a hydrogen ion, a malonyl-[acp] through a KASI resulting in a holo-[acp],carbon dioxide and a 3-oxo-myristoyl-[acp](4). The 3-oxo-myristoyl-[acp] interacts with a hydrogen ion through a NADPH driven 3-oxoacyl-[acyl-carrier-protein] reductase resulting in an NADP and a (3R) 3-Hydroxymyristoyl-[acp](1). This compound is then dehydrated by a 3-hydroxyacyl-[acyl-carrier-protein] dehydratase resulting in the release of water and a trans tetradec-2-enoyl-[acp](2). This compound interacts with a hydrogen ion, through a NADH-driven KASI resulting in a NAD and a myristoyl-[acp]. Myristoyl-[acp] with a hydrogen ion, a malonyl-[acp] through a KASI resulting in a holo-[acp],carbon dioxide and a 3-oxo-palmitoyl-[acp](4). The 3-oxo-palmitoyl-[acp] interacts with a hydrogen ion through a NADPH driven 3-oxoacyl-[acyl-carrier-protein] reductase resulting in an NADP and a (3R) 3-Hydroxypalmitoyl-[acp](1). This compound is then dehydrated by a 3-hydroxyacyl-[acyl-carrier-protein] dehydratase resulting in the release of water and a trans hexadecenoyl-[acp](2). The trans hexadecenoyl-[acp] interacts with a hydrogen ion through a NADH enoyl-[acyl-carrier-protein] reductase(NAD) resulting in NAD and a palmitoyl-[acp](3). Palmitoyl then reacts with water spontaneously resulting in a hydrogen ion, a holo-[acp] and palmitic acid. No integral membrane protein required for long chain fatty acid uptake has been identified in E. coli. The transport of long chain fatty acids across the cytoplasmic membrane is dependent on fatty acyl-CoA synthetase. An energised membrane is necessary for fatty acid transport and it has been suggested that uncharged fatty acids flip across the inner membrane by diffusion.

References:
PMID 1355089, PMID 9339543, PMID 9278503, PMID 3040739

Pathway: Palmitate Biosynthesis (SMP0394043)